LPlantarum (Anna-cell/mimeco): nitrate reduction IX (dissimilatory)
Organism: an organism or community that the file does not name
7 reactions and 1 gene.

- Glycerol-3-phosphate + Menaquinone 7 → Glycerone-phosphate + mql7 in the cytosol. glycerol-3-phosphate dehydrogenase (menaquinone 7) (EC 1.1.5.3), encoded by WP_022638505.1.
- Glycerol-3-phosphate + Ubiquinone-8 → Glycerone-phosphate + Ubiquinol-8 in the cytosol. sn-glycerol 3-phosphate:ubiquinone-8 oxidoreductase (EC 1.1.5.3), encoded by WP_022638505.1.
- Glycerol-3-phosphate + Menaquinone 8 → Glycerone-phosphate + Menaquinol 8 in the cytosol. glycerol-3-phosphate dehydrogenase (menaquinone-8) (EC 1.1.5.3), encoded by WP_022638505.1.
- Glycerol-3-phosphate + 2-Demethylmenaquinone 8 → Glycerone-phosphate + 2-Demethylmenaquinol 8 in the cytosol. anaerobic glycerol-3-phosphate dehydrogenase (EC 1.1.5.3), encoded by WP_022638505.1.
- Glycerol-3-phosphate + methylmenaquinone 7 → Glycerone-phosphate + methymenaquinol 7 in the cytosol. glycerol-3-phosphate dehydrogenase (methylmenaquinone 7) (EC 1.1.5.3), encoded by WP_022638505.1.
- Glycerol-3-phosphate + Q → Glycerone-phosphate + QH2 in the cytosol. sn-glycerol 3-phosphate:ubiquinone oxidoreductase (EC 1.1.5.3), encoded by WP_022638505.1.
- Glycerol-3-phosphate + Chinone → Glycerone-phosphate + Quinol in the cytosol. sn-glycerol 3-phosphate:quinone oxidoreductase (EC 1.1.5.3), encoded by WP_022638505.1.